Tryptophan metabolism in Staphylococcus pseudintermedius (strain HKU10-03)
Subsystem of Path2Models BMID000000140548, a genome-scale metabolic model of Staphylococcus pseudintermedius (strain HKU10-03). It holds 11 reactions and 13 genes.
The model assigns no subsystems; reactions are grouped by the KEGG pathway of their KEGG reaction, so a group may be only a fragment of its pathway. Arrows are two-way because the pipeline did not curate directions.

1. Acetyl-CoA:acetyl-CoA C-acetyltransferase, EC 2.3.1.16, 2.3.1.9
   CoA + acetoacetyl-CoA(4-) ⇌ 2 acetyl-CoA(4-)  (intracellular)
   Genes: SPSINT_0260

2. R02670, EC 1.11.1.21, 1.11.1.6
   2 H(+) + 2 hydrogen peroxide + 2 superoxide + Cinnavalininate ⇌ 2 3-hydroxyanthranilate + 4 dioxygen  (intracellular)
   Genes: SPSINT_0038 or SPSINT_2321

3. 5-hydroxyindoleacetaldehyde:oxygen oxidoreductase, EC 1.2.3.1
   H(+) + (5-hydroxyindol-3-yl)acetate + hydrogen peroxide ⇌ (5-hydroxyindol-3-yl)acetaldehyde + H2O + dioxygen  (intracellular)
   Genes: SPSINT_1673 or SPSINT_1785

4. 5-Hydroxyindoleacetaldehyde:NAD+ oxidoreductase, EC 1.2.1.3
   2 H(+) + NADH(2-) + (5-hydroxyindol-3-yl)acetate ⇌ (5-hydroxyindol-3-yl)acetaldehyde + H2O + NAD(+)  (intracellular)
   Genes: SPSINT_1673 or SPSINT_1785 or MetaCyc_GH0P_1736_MONOMER or MetaCyc_GH0P_1853_MONOMER

5. (S)-3-Hydroxybutanoyl-CoA:NAD+ oxidoreductase, EC 1.1.1.157, 1.1.1.211, 1.1.1.35
   H(+) + NADH(2-) + acetoacetyl-CoA(4-) ⇌ (S)-3-hydroxybutanoyl-CoA(4-) + NAD(+)  (intracellular)
   Genes: SPSINT_2293

6. (S)-3-Hydroxybutanoyl-CoA hydro-lyase, EC 4.2.1.-, 4.2.1.116, 4.2.1.17, 4.2.1.55
   H2O + crotonoyl-CoA(4-) ⇌ (S)-3-hydroxybutanoyl-CoA(4-)  (intracellular)
   Genes: MetaCyc_GH0P_2370_MONOMER

7. 2-oxoadipate dehydrogenase complex, EC 1.2.1.52, 1.2.4.2, 1.8.1.4, 2.3.1.61
   CoA + 2-oxoadipate(2-) + NAD(+) ⇌ NADH(2-) + CO(2) + glutaryl-CoA(5-)  (intracellular)
   Genes: SPSINT_1126

8. Glutaryl-CoA:(acceptor) 2,3-oxidoreductase (decarboxylating), EC 1.3.8.6, 1.3.99.7
   CO(2) + crotonoyl-CoA(4-) + a reduced electron-transfer flavoprotein ⇌ Electron-transferring flavoprotein + glutaryl-CoA(5-)  (intracellular)
   Genes: SPSINT_2292

9. 3-(indol-3-yl)pyruvate carboxy-lyase [(2-indol-3-yl)acetaldehyde-forming], EC 4.1.1.43, 4.1.1.74
   H(+) + 3-(indol-3-yl)pyruvate ⇌ CO(2) + indole-3-acetaldehyde  (intracellular)
   Genes: SPSINT_2139

10. Indole-3-acetaldehyde:NAD+ oxidoreductase, EC 1.2.1.3
   H2O + indole-3-acetaldehyde + NAD(+) ⇌ 2 H(+) + NADH(2-) + indole-3-acetate  (intracellular)
   Genes: SPSINT_1673 or SPSINT_1785 or MetaCyc_GH0P_1736_MONOMER or MetaCyc_GH0P_1853_MONOMER

11. Indole-3-acetamide amidohydrolase, EC 3.5.1.4
   H2O + indole-3-acetamide ⇌ NH4(+) + indole-3-acetate  (intracellular)
   Genes: MetaCyc_GH0P_1761_MONOMER